One subsystem of Path2Models BMID000000141284, a genome-scale metabolic model of Dehalococcoides sp. (strain BAV1): 8 reactions and 4 genes.
The model assigns no subsystems; reactions are grouped by the KEGG pathway of their KEGG reaction, so a group may be only a fragment of its pathway. Arrows are two-way because the pipeline did not curate directions.

1. Biotinyl-5'-AMP:apo-[carboxylase] ligase (AMP-forming), EC 6.3.4.10, 6.3.4.11, 6.3.4.15, 6.3.4.9
   H(+) + AMP + Holo-[carboxylase] <-> biotinyl-5'-AMP + Apo-[carboxylase]  (intracellular)
   Genes: DehaBAV1_0768

2. biotin:CoA ligase (AMP-forming), EC 6.2.1.11, 6.3.4.10, 6.3.4.11, 6.3.4.15, 6.3.4.9
   H(+) + ATP + biotin <-> diphosphate(3-) + biotinyl-5'-AMP  (intracellular)
   Genes: DehaBAV1_0768

3. 3-hydroxyglutaryl-[acp]-methyl-ester:NADP+ oxidoreductase, EC 1.1.1.100
   H(+) + NADPH + 3-Ketoglutaryl-[acp] methyl ester <-> NADP(+) + 3-Hydroxyglutaryl-[acp] methyl ester  (intracellular)
   Genes: DehaBAV1_1088

4. glutaryl-[acp]-methyl-ester:NADP+ oxidoreductase, EC 1.3.1.10
   H(+) + NADPH + Enoylglutaryl-[acp] methyl ester <-> NADP(+) + Glutaryl-[acp] methyl ester  (intracellular)
   Genes: DehaBAV1_1083

5. glutaryl-[acp]-methyl-ester:malonyl-[acyl-carrier protein] C-acyltransferase (decarboxylating), EC 2.3.1.179, 2.3.1.41
   CO(2) + holo-[acyl-carrier protein] + 3-Ketopimeloyl-[acp] methyl ester <-> carboxyacetyl-[acyl-carrier protein] + Glutaryl-[acp] methyl ester  (intracellular)
   Genes: DehaBAV1_0854

6. malonyl-[acyl-carrier protein]-methyl-ester:malonyl-[acyl-carrier protein] C-acyltransferase, EC 2.3.1.179, 2.3.1.41
   CO(2) + holo-[acyl-carrier protein] + 3-Ketoglutaryl-[acp] methyl ester <-> carboxyacetyl-[acyl-carrier protein] + Malonyl-[acp] methyl ester  (intracellular)
   Genes: DehaBAV1_0854

7. 3-hydroxypimeloyl-[acp]-methyl-ester:NADP+ oxidoreductase, EC 1.1.1.100
   H(+) + NADPH + 3-Ketopimeloyl-[acp] methyl ester <-> NADP(+) + 3-Hydroxypimeloyl-[acp] methyl ester  (intracellular)
   Genes: DehaBAV1_1088

8. pimelyl-[acyl-carrier protein]-methyl-ester:NADP+ oxidoreductase, EC 1.3.1.10
   H(+) + NADPH + Enoylpimeloyl-[acp] methyl ester <-> Pimelyl-[acyl-carrier protein] methyl ester + NADP(+)  (intracellular)
   Genes: DehaBAV1_1083

Genes: DehaBAV1_0768, DehaBAV1_1088, DehaBAV1_1083, DehaBAV1_0854

Subsystem: Biotin metabolism